# Sphingolipid metabolism - Enterococcus faecalis Symbioflor 1
KEGG pathway efs00600
Organism: Enterococcus faecalis Symbioflor 1 (Prokaryotes > Bacteria > Bacilli > Enterococcus)
The steps and any description are KEGG's general ones. This genome's genes are matched to them by orthology.
Class: Metabolism > Lipid metabolism

Reactions
Gangliotriaosylceramide-II3 sulfate => Lactosylceramide sulfate. Gangliotriaosylceramide-II3 sulfate + H2O <=> Lactosylceramide sulfate + N-Acetyl-D-galactosamine (R12963, EC 3.2.1.52). Catalysed by hexosaminidase: EFS1_0107.
Globoside => alpha-D-Galactosyl-(1->4)-beta-D-galactosyl-(1->4)-beta-D-glucosyl-(1<->1)-ceramide. alpha-D-Galactosyl-(1->4)-beta-D-galactosyl-(1->4)-beta-D-glucosyl-(1<->1)-ceramide + N-Acetyl-D-galactosamine <=> Globoside + H2O (R04184, EC 3.2.1.52). Catalysed by hexosaminidase: EFS1_0107.
N-Acetyl-D-galactosaminyl-(N-acetylneuraminyl)-D-galactosyl-D-glucosylceramide => GM3. N-Acetyl-D-galactosaminyl-(N-acetylneuraminyl)-D-galactosyl-D-glucosylceramide + H2O <=> GM3 + N-Acetyl-D-galactosamine (R04586, EC 3.2.1.52). Catalysed by hexosaminidase: EFS1_0107.
GA2 => Lactosylceramide. GA2 + H2O <=> Lactosylceramide + N-Acetyl-D-galactosamine (R03492, EC 3.2.1.52). Catalysed by hexosaminidase: EFS1_0107.
